Pathway: Degradation of aromatic compounds - Ruditapes philippinarum (Manila clam)
KEGG pathway rphi01220
Organism: Ruditapes philippinarum (Manila clam) (Eukaryotes > Animals > other Protostomes > Mollusks)
Projected from a reference pathway through KEGG orthologs, so not all of it need apply to this organism.
Class: Pathway map

## Reactions
* epsilon-Caprolactone => 6-Hydroxyhexanoic acid. epsilon-Caprolactone + H2O <=> 6-Hydroxyhexanoic acid (R03751, EC 3.1.1.17). Catalysed by gluconolactonase: 132725306, 132725312, 132725959.
* 6-Hydroxyhexanoic acid => Adipate semialdehyde. 6-Hydroxyhexanoic acid + NADP+ <=> Adipate semialdehyde + NADPH + H+ (R05231, EC 1.1.1.2). Catalysed by alcohol dehydrogenase (NADP+): 132735922.
* 1-Hydroxymethylnaphthalene => 1-Naphthaldehyde. 1-Hydroxymethylnaphthalene + NAD+ <=> 1-Naphthaldehyde + NADH + H+ (R06917, EC 1.1.1.1). Catalysed by S-(hydroxymethyl)glutathione dehydrogenase / alcohol dehydrogenase: 132752045, 132752046, 132752048, 132752050.
* (2-Naphthyl)methanol => 2-Naphthaldehyde. (2-Naphthyl)methanol + NAD+ <=> 2-Naphthaldehyde + NADH + H+ (R06927, EC 1.1.1.1). Catalysed by S-(hydroxymethyl)glutathione dehydrogenase / alcohol dehydrogenase: 132752045, 132752046, 132752048, 132752050.
